One subsystem of AGORA2 Salmonella enterica subsp enterica serovar Montevideo str 29N, a genome-scale metabolic model of Salmonella enterica subsp enterica serovar Montevideo str 29N, version 2.01: 33 reactions and 44 genes.

1. 5-dehydro-D-gluconate reductase, EC 1.1.1.69
   5-Dehydro-D-gluconate + H+ + NADPH <-> D-gluconate + NADP+  (cytosol)
   Genes: SEEM29N_RS42420 or WP_000998688.1
   MetaNetX MNXR7181

2. D-Glucono-1,5-lactone lactonohydrolase, EC 3.1.1.17
   Gluconolactone + H2O <-> D-gluconate + H+  (cytosol)
   Genes: WP_000210991.1
   MetaNetX MNXR5689

3. Gluconate dehydratase, EC 4.2.1.39
   D-gluconate -> 2-Dehydro-3-deoxy-D-gluconate + H2O  (cytosol)
   Genes: WP_001273717.1
   MetaNetX MNXR7637

4. gluconokinase, EC 2.7.1.12
   ATP + D-gluconate -> 6-Phospho-D-gluconate + ADP + H+  (cytosol)
   Genes: (SEEM29N_RS36660 or SEEM29N_RS42430 or WP_000108338.1) or (WP_000108338.1 or SEEM29N_RS42430 or SEEM29N_RS36660)
   Rhea 19436; KEGG R01737; MetaNetX MNXR100390

5. 6-phosphogluconate dehydratase, EC 4.2.1.12
   6-Phospho-D-gluconate -> 2-Dehydro-3-deoxy-D-gluconate 6-phosphate + H2O  (cytosol)
   Genes: 763920.3.1289_2.peg
   MetaNetX MNXR1874

6. 2-dehydro-3-deoxy-phosphogluconate aldolase, EC 4.1.2.14
   2-Dehydro-3-deoxy-D-gluconate 6-phosphate -> Glyceraldehyde 3-phosphate + Pyruvate  (cytosol)

7. Transaldolase, EC 2.2.1.2
   Glyceraldehyde 3-phosphate + Sedoheptulose 7-phosphate <-> D-Erythrose 4-phosphate + D-Fructose 6-phosphate  (cytosol)
   Genes: 763920.3.2118_41.peg or 763920.3.4172_41.peg
   KEGG R01827; MetaNetX MNXR104715

8. Sedoheptulose 1,7-bisphosphate D-glyceraldehyde-3-phosphate-lyase, EC 4.1.2.13
   Sedoheptulose 1,7-bisphosphate <-> Dihydroxyacetone phosphate + D-Erythrose 4-phosphate  (cytosol)
   Genes: SEEM29N_RS26510 or SEEM29N_RS32480
   MetaNetX MNXR2186

9. Transketolase, EC 2.2.1.1
   D-Erythrose 4-phosphate + D-xylulose 5-phosphate(2-) <-> D-Fructose 6-phosphate + Glyceraldehyde 3-phosphate  (cytosol)
   Genes: 763920.3.2119_42.peg or 763920.3.3510_44.peg or 763920.3.3511_43.peg or 763920.3.694_42.peg
   KEGG R01830; MetaNetX MNXR104869

10. D-xylulose-5-phosphate:thiamin diphosphate glycolaldehydetransferase
   H+ + Thiamine diphosphate + D-xylulose 5-phosphate(2-) <-> alpha,beta-Dihydroxyethyl-ThDP + Glyceraldehyde 3-phosphate  (cytosol)
   Genes: WP_000006768.1

11. Transketolase, EC 2.2.1.1
   alpha-D-Ribose 5-phosphate + D-xylulose 5-phosphate(2-) <-> Glyceraldehyde 3-phosphate + Sedoheptulose 7-phosphate  (cytosol)
   Genes: 763920.3.2119_42.peg or 763920.3.3510_44.peg or 763920.3.3511_43.peg or 763920.3.694_42.peg
   MetaNetX MNXR104868

12. ATPSedoheptulose 7-phosphate 1-phosphotransferase, EC 2.7.1.11
   ATP + Sedoheptulose 7-phosphate -> ADP + H+ + Sedoheptulose 1,7-bisphosphate  (cytosol)
   Genes: SEEM29N_RS23535
   MetaNetX MNXR4174

13. Phosphogluconate Dehydrogenase, EC 1.1.1.351, 1.1.1.44
   6-Phospho-D-gluconate + NADP+ -> CO2 + NADPH + D-ribulose 5-phosphate(2-)  (cytosol)
   Genes: 763920.3.2950_18.peg
   Rhea 10119; KEGG R01528; MetaNetX MNXR100389

14. Ribulose 5-Phosphate 3-Epimerase, EC 5.1.3.1
   D-ribulose 5-phosphate(2-) <-> D-xylulose 5-phosphate(2-)  (cytosol)
   Genes: SEEM29N_RS23620 or WP_000816283.1 or SEEM29N_RS36920
   KEGG R01529; MetaNetX MNXR104083

15. Ribose-5-Phosphate Isomerase, EC 5.3.1.6
   alpha-D-Ribose 5-phosphate <-> D-ribulose 5-phosphate(2-)  (cytosol)
   MetaNetX MNXR104084

16. Deoxyribokinase, EC 2.7.1.15
   ATP + 2-deoxy-D-ribose -> 2-deoxy-D-ribose 5-phosphate(2-) + ADP + H+  (cytosol)
   Genes: WP_000350272.1 or SEEM29N_RS35625 or WP_000844724.1 or WP_001528888.1 or SEEM29N_RS24060
   Rhea 30874; KEGG R02750; MetaNetX MNXR97781

17. Deoxyribose-Phosphate Aldolase, EC 4.1.2.4
   2-deoxy-D-ribose 5-phosphate(2-) -> Acetaldehyde + Glyceraldehyde 3-phosphate  (cytosol)
   Rhea 12824; KEGG R01066; MetaNetX MNXR97787

18. 2-Deoxy-D-Ribose 1-Phosphate 1, 5-Phosphomutase Ec:5.4.2.7
   2-Deoxy-D-ribose 1-phosphate <-> 2-deoxy-D-ribose 5-phosphate(2-)  (cytosol)
   Genes: (WP_000816454.1 or SEEM29N_RS42840) or SEEM29N_RS28455
   MetaNetX MNXR4396

19. beta-D-Glucose-6-phosphateNADP+ 1-oxoreductase, EC 1.1.1.49
   beta-D-glucose 6-phosphate + NADP+ <-> 6-phospho-D-glucono-1,5-lactone + H+ + NADPH  (cytosol)
   Genes: 763920.3.1290_46.peg
   MetaNetX MNXR2456

20. 6-Phosphogluconolactonase, EC 3.1.1.31
   6-phospho-D-glucono-1,5-lactone + H2O -> 6-Phospho-D-gluconate + H+  (cytosol)
   Genes: 763920.3.3131_32.peg
   Rhea 12559; KEGG R02035; MetaNetX MNXR102539

21. glucose 6-phosphate dehydrogenase
   D-Glucose 6-phosphate + NADP+ -> 6-phospho-D-glucono-1,5-lactone + H+ + NADPH  (cytosol)
   Genes: 763920.3.1290_46.peg

22. Glucose dehydrogenase (ubiquinone-8 as acceptor), periplasmatic
   D-glucose [periplasm] + H2O [periplasm] + Ubiquinone-8 [cytosol] -> D-gluconate [periplasm] + H+ [periplasm] + Ubiquinol-8 [cytosol]

23. beta-D-Glucose:quinone 1-oxoreductase (menaquinone)
   beta D-glucose + Menaquinone 8 <-> Gluconolactone + Menaquinol 8  (cytosol)
   Genes: 763920.3.1229_17.peg

24. beta-D-Glucose:quinone 1-oxoreductase (ubiquinone), irreversible
   beta D-glucose + Ubiquinone-8 -> Gluconolactone + Ubiquinol-8  (cytosol)
   Genes: 763920.3.1229_17.peg

25. ATP:Sedoheptulose 1-Phosphotransferase, EC 2.7.1.3
   Sedoheptulose + ATP <-> Sedoheptulose 1-phosphate + ADP + H+  (cytosol)
   Genes: SEEM29N_RS27775
   KEGG R03819

26. L-idonate 5-dehydrogenase, EC 1.1.1.264
   5-Dehydro-D-gluconate + H+ + NADH <-> L-Idonate + NAD+  (cytosol)
   Genes: (SEEM29N_RS42425 or WP_000453357.1) or (SEEM29N_RS42425 or WP_000453357.1)
   MetaNetX MNXR21918

27. L-indonate 5-dehydrogenase (NADP), EC 1.1.1.264
   5-Dehydro-D-gluconate + H+ + NADPH -> L-Idonate + NADP+  (cytosol)
   Genes: (SEEM29N_RS42425 or WP_000453357.1) or (WP_000453357.1 or SEEM29N_RS42425)
   MetaNetX MNXR6719

28. Phosphopentomutase, EC 5.4.2.-, 5.4.2.2, 5.4.2.7
   alpha-D-Ribose 1-phosphate <-> alpha-D-Ribose 5-phosphate  (cytosol)
   Genes: (WP_000816454.1 or SEEM29N_RS42840) or SEEM29N_RS28455
   MetaNetX MNXR103115

29. Phosphoribosylpyrophosphate Synthetase, EC 2.7.6.1
   ATP + alpha-D-Ribose 5-phosphate <-> AMP + H+ + 5-Phospho-alpha-D-ribose 1-diphosphate  (cytosol)
   Genes: (SEEM29N_RS29660 or WP_001518537.1) or WP_000226841.1
   MetaNetX MNXR103215

30. Ribokinase, EC 2.7.1.15
   ATP + D-ribose -> ADP + H+ + alpha-D-Ribose 5-phosphate  (cytosol)
   Genes: WP_000844724.1 or WP_001528888.1 or SEEM29N_RS24060 or WP_000350272.1 or SEEM29N_RS35625
   MetaNetX MNXR103431

31. D-Ribulokinase, EC 2.7.1.47
   ATP + D-ribulose -> ADP + H+ + D-ribulose 5-phosphate(2-)  (cytosol)
   Genes: (WP_000951809.1 or SEEM29N_RS43460) or (SEEM29N_RS32450 or WP_001182169.1)

32. L-ribulokinase (L-ribulose), EC 2.7.1.16
   ATP + L-Ribulose -> ADP + H+ + L-Ribulose 5-phosphate  (cytosol)
   Genes: SEEM29N_RS43460 or WP_000951809.1
   MetaNetX MNXR5448

33. Xylulokinase, EC 2.7.1.17
   ATP + D-xylulose -> ADP + H+ + D-xylulose 5-phosphate(2-)  (cytosol)
   Genes: SEEM29N_RS37030
   KEGG R01639; MetaNetX MNXR105255

Subsystem: Pentose phosphate pathway